One subsystem of KBase model GCF_000009985.1, a genome-scale metabolic model of Paramagnetospirillum magneticum AMB-1: 18 reactions and 11 genes.
The model file names no subsystems; reactions are grouped by the subsystem or pathway that their identifiers have in BiGG, VMH, KEGG or MetaCyc, so a group may be only a fragment of its pathway.

- H2O + Phosphoenolpyruvate + D-Arabinose5-phosphate => Phosphate + 3-Deoxy-D-manno-octulosonate8-phosphate in the cytosol. phosphoenolpyruvate:D-arabinose-5-phosphate C-(1-carboxyvinyl)transferase (phosphate-hydrolysing, 2-carboxy-2-oxoethyl-forming) (EC 2.5.1.55, 4.1.2.16), encoded by AMB_RS09220. KEGG R03254.
- H2O + 3-Deoxy-D-manno-octulosonate8-phosphate => Phosphate + KDO in the cytosol. 3-Deoxy-D-manno-octulosonate-8-phosphate 8-phosphohydrolase (EC 3.1.3.45), no gene assigned. KEGG R03350.
- CTP + KDO => PPi + H+ + CMP-KDO in the cytosol. CTP:3-deoxy-D-manno-octulosonate cytidylyltransferase (EC 2.7.7.38), encoded by AMB_RS00670 and AMB_RS21095. KEGG R03351.
- CMP-KDO + Lipid IV(A) => CMP + H+ + KDO-lipid IV(A) in the cytosol. CMP-3-deoxy-D-manno-oct-2-ulosonate:lipid IVA 3-deoxy-D-manno-oct-2-ulosonate transferase (EC 2.4.99.12), no gene assigned. KEGG R04658.
- CMP-KDO + KDO-lipid IV(A) => CMP + H+ + kdo2-lipid iva in the cytosol. CMP-3-deoxy-D-manno-oct-2-ulosonate:(KDO)-lipid IVA 3-deoxy-D-manno-oct-2-ulosonate transferase (EC 2.4.99.13), no gene assigned. KEGG R06285.
- kdo2-lipid iva + Dodecanoyl-ACP => Lauroyl-KDO2-lipid IV(A) + ACP in the cytosol. Endotoxin Synthesis (lauroyl transferase) (EC 2.3.1.-, 2.3.1.241), encoded by AMB_RS20705. KEGG R05146.
- Lauroyl-KDO2-lipid IV(A) + Myristoyl-ACP => kdo2-lipid a + ACP in the cytosol. Endotoxin Synthesis (myristoyl transferase) (EC 2.3.1.-), no gene assigned. KEGG R05075.
- UDP-N-acetylglucosamine + H+ + HMA => UDP-3-O-(beta-hydroxymyristoyl)-N-acetylglucosamine + ACP in the cytosol. (R)-3-Hydroxytetradecanoly-[acyl-carrier-protein]:UDP-N-acetyl-glucosamine 3-O-(3-hydroxytetradecanoyl)transferase (EC 2.3.1.129), encoded by AMB_RS12495. KEGG R04567.
- H2O + UDP-3-O-(beta-hydroxymyristoyl)-N-acetylglucosamine <=> Acetate + UDP-3-O-(beta-hydroxymyristoyl)-D-glucosamine in the cytosol. UDP-3-O-[(3R)-3-hydroxymyristoyl]-N-acetylglucosamine amidohydrolase (EC 3.5.1.108), encoded by AMB_RS19510. KEGG R04587.
- UDP-3-O-(beta-hydroxymyristoyl)-D-glucosamine + HMA => UDP-2,3-bis(3-hydroxytetradecanoyl)glucosamine + ACP in the cytosol. (3R)-3-hydroxymyristoyl-[acyl-carrier protein]:UDP-3-O-[(3R)-3-hydroxymyristoyl]-alpha-D-glucosamine N-acetyltransferase (EC 2.3.1.191), encoded by AMB_RS12505. KEGG R04550.
- UDP-2,3-bis(3-hydroxytetradecanoyl)glucosamine + Lipid X <=> UDP + Lipid A disaccharide in the cytosol. UDP-2,3-bis(3-hydroxytetradecanoyl)glucosamine:2,3-bis-(3-hydroxytetradecanoyl)-alpha-D-glucosaminyl-1-phosphate 2,3-bis(3-hydroxytetradecanoyl)-glucosaminyltransferase (EC 2.4.1.182), encoded by AMB_RS12485. KEGG R04606.
- ATP + Lipid A disaccharide <=> ADP + H+ + Lipid IV(A) in the cytosol. ATP:2,3,2',3'-tetrakis(3-hydroxytetradecanoyl)-D-glucosaminyl-beta-D-1,6-glucosaminyl-alpha-phosphate 4-O'-phosphotransferase (EC 2.7.1.130), encoded by AMB_RS20700. KEGG R04657.
- H2O + UDP-2,3-bis(3-hydroxytetradecanoyl)glucosamine => 2 H+ + UMP + Lipid X in the cytosol. UDP-2,3-bis[(3R)-3-hydroxymyristoyl]-alpha-D-glucosamine 2,3-bis[(3R)-3-hydroxymyristoyl]-beta-D-glucosaminyl 1-phosphate phosphohydrolase (EC 3.6.1.54), no gene assigned. KEGG R04549.
- Sedoheptulose7-phosphate => D-Glycero-D-manno-heptose7-phosphate in the cytosol. D-glycero-beta-D-manno-heptose-7-phosphate aldose-ketose-isomerase (EC 5.3.1.28), no gene assigned. KEGG R09768.
- ATP + D-Glycero-D-manno-heptose7-phosphate => ADP + H+ + D-Glycero-D-manno-heptose1-7-bisphosphate in the cytosol. ATP:D-glycero-beta-D-manno-heptose 7-phosphate 1-phosphotransferase (EC 2.7.1.167), no gene assigned. KEGG R05646.
- H2O + D-Glycero-D-manno-heptose1-7-bisphosphate => Phosphate + D-Glycero-D-manno-heptose1-phosphate in the cytosol. D-glycero-beta-D-manno-heptose 1,7-bisphosphate 7-phosphohydrolase (EC 3.1.3.82), encoded by AMB_RS00740. KEGG R05647.
- ATP + D-Glycero-D-manno-heptose1-phosphate => PPi + ADP-D-glycero-D-manno-heptose in the cytosol. ATP:D-glycero-beta-D-manno-heptose 1-phosphate adenylyltransferase (EC 2.7.7.70), no gene assigned. KEGG R05644.
- ADP-D-glycero-D-manno-heptose <=> ADP-L-glycero-D-manno-heptose in the cytosol. ADP-D-glycero-D-manno-heptose 6-epimerase (EC 5.1.3.20), encoded by AMB_RS03075. KEGG R05176.

Subsystem: Lipopolysaccharide biosynthesis